Path2Models BMID000000140506: Zeatin biosynthesis
Organism: Nakamurella multipartita (strain ATCC 700099 / DSM 44233 / JCM 9543 / Y-104)
1 reaction and 1 gene.
The model assigns no subsystems; reactions are grouped by the KEGG pathway of their KEGG reaction, so a group may be only a fragment of its pathway. Arrows are two-way because the pipeline did not curate directions.

- Dimethylallyl diphosphate + polynucleotide <=> diphosphate(3-) + tRNA containing 6-isopentenyladenosine in the intracellular. delta2-isopentenyl-diphosphate:tRNA isopentenyltransferase (EC 2.5.1.75, 2.5.1.8), encoded by Namu_3983. KEGG R01122.